Pathway: Nucleotide metabolism - Mycoplasmoides gallisepticum CA06_2006.052-5-2P
KEGG pathway mgac01232
Organism: Mycoplasmoides gallisepticum CA06_2006.052-5-2P (Prokaryotes > Bacteria > Mycoplasmatota > Mycoplasmoides)
Derived from the reference map by orthology, which does not show that the pathway is active here.
Class: Pathway map

## Deoxyribonucleotide biosynthesis, ADP/GDP/CDP/UDP => dATP/dGTP/dCTP/dUTP (module M00053, partly present)
(1) ADP => dADP. dADP + Thioredoxin disulfide + H2O <=> Thioredoxin + ADP (R02017, EC 1.17.4.1). Catalysed by ribonucleoside-diphosphate reductase alpha chain: nrdA (HFMG06CAA_0327); ribonucleoside-diphosphate reductase beta chain: nrdF (HFMG06CAA_0339).
(2) dADP <=> dATP. Reaction R01137. No gene is listed for this step.
(3) New starting compound: GDP => dGDP. dGDP + Thioredoxin disulfide + H2O <=> GDP + Thioredoxin (R02019, EC 1.17.4.1). Catalysed by ribonucleoside-diphosphate reductase alpha chain: nrdA; ribonucleoside-diphosphate reductase beta chain: nrdF.
(4) dGDP <=> dGTP. Reaction R01857. No gene is listed for this step.
(5) New starting compound: CDP => dCDP. dCDP + Thioredoxin disulfide + H2O <=> Thioredoxin + CDP (R02024, EC 1.17.4.1). Catalysed by ribonucleoside-diphosphate reductase alpha chain: nrdA; ribonucleoside-diphosphate reductase beta chain: nrdF.
(6) dCDP <=> dCTP. Reaction R02326. No gene is listed for this step.
(7) New starting compound: UDP <=> dUDP. dUDP + Thioredoxin disulfide + H2O <=> Thioredoxin + UDP (R02018, EC 1.17.4.1). Catalysed by ribonucleoside-diphosphate reductase alpha chain: nrdA; ribonucleoside-diphosphate reductase beta chain: nrdF.
(8) dUDP <=> dUTP. Reaction R02331. No gene is listed for this step.

## Pyrimidine deoxyribonucleotide biosynthesis, UDP => dTTP (module M00938, partly present)
(1) UDP <=> dUDP. Reaction R02018 (nrdA, nrdF), as in step 7 of module M00053.
(2) dUDP <=> dUTP. Reaction R02331. No gene is listed for this step.
(3) dUTP => dUMP. dUTP + H2O <=> dUMP + Diphosphate (R02100, EC 3.6.1.23). Catalysed by dUTP diphosphatase: dut (HFMG06CAA_1646).
(4) dUMP => dTMP. dUMP + 5,10-Methylenetetrahydrofolate <=> Dihydrofolate + dTMP (R02101, EC 2.1.1.45). Catalysed by thymidylate synthase: thyA (HFMG06CAA_0343).
(5) dTMP => dTDP. ATP + dTMP <=> ADP + dTDP (R02094, EC 2.7.4.9). Catalysed by dTMP kinase: tmk (HFMG06CAA_5631).
(6) dTDP <=> dTTP. Reaction R02093. No gene is listed for this step.

## Guanine ribonucleotide biosynthesis, IMP => GDP,GTP (module M00050, partly present)
(1) IMP => Xanthosine 5'-phosphate. Reaction R01130. No gene is listed for this step.
(2) Xanthosine 5'-phosphate => GMP. ATP + Xanthosine 5'-phosphate + Ammonia <=> AMP + Diphosphate + GMP (R01230, EC 6.3.5.2). Catalysed by GMP synthase (glutamine-hydrolysing): HFMG06CAA_0113. Alternatively: ATP + Xanthosine 5'-phosphate + L-Glutamine + H2O <=> AMP + Diphosphate + GMP + L-Glutamate (R01231, EC 6.3.5.2). Catalysed by GMP synthase (glutamine-hydrolysing): HFMG06CAA_0113.
(3) GMP <=> GDP. ATP + GMP <=> ADP + GDP (R00332, EC 2.7.4.8). Catalysed by guanylate kinase: gmk (HFMG06CAA_5030).
(4) GDP <=> GTP. Reaction R00330. No gene is listed for this step.

## Pyrimidine ribonucleotide biosynthesis, UMP => UDP/UTP,CDP/CTP (module M00052, partly present)
(1) UMP <=> UDP. ATP + UMP <=> ADP + UDP (R00158, EC 2.7.4.22). Catalysed by uridylate kinase: pyrH (HFMG06CAA_0646).
(2) UDP <=> UTP. Reaction R00156. No gene is listed for this step.
(3) UTP => CTP. ATP + UTP + Ammonia <=> ADP + Orthophosphate + CTP (R00571, EC 6.3.4.2). Catalysed by CTP synthase: pyrG (HFMG06CAA_1448). Alternatively: ATP + UTP + L-Glutamine + H2O <=> ADP + Orthophosphate + CTP + L-Glutamate (R00573, EC 6.3.4.2). Catalysed by CTP synthase: pyrG.
(4) CTP <=> CDP. Reaction R00570. No gene is listed for this step.

## Further reactions
- Inosine <=> Hypoxanthine. Inosine + Orthophosphate <=> Hypoxanthine + alpha-D-Ribose 1-phosphate (R01863, EC 2.4.2.1). Catalysed by purine-nucleoside phosphorylase: deoD (HFMG06CAA_4585).
- AMP <=> ADP. ATP + AMP <=> 2 ADP (R00127, EC 2.7.4.3). Catalysed by adenylate kinase: adk (HFMG06CAA_0459).
- Guanosine <=> Guanine. Guanosine + Orthophosphate <=> Guanine + alpha-D-Ribose 1-phosphate (R02147, EC 2.4.2.1). Catalysed by purine-nucleoside phosphorylase: deoD.
- Adenine <=> AMP. AMP + Diphosphate <=> Adenine + 5-Phospho-alpha-D-ribose 1-diphosphate (R00190, EC 2.4.2.7). Catalysed by adenine phosphoribosyltransferase: apt (HFMG06CAA_1474).
- Hypoxanthine => IMP. IMP + Diphosphate <=> Hypoxanthine + 5-Phospho-alpha-D-ribose 1-diphosphate (R01132, EC 2.4.2.8). Catalysed by hypoxanthine phosphoribosyltransferase: hpt (HFMG06CAA_0173).
- Deoxyguanosine <=> Guanine. Deoxyguanosine + Orthophosphate <=> Guanine + 2-Deoxy-D-ribose 1-phosphate (R01969, EC 2.4.2.1). Catalysed by purine-nucleoside phosphorylase: deoD.
- Guanine => GMP. GMP + Diphosphate <=> Guanine + 5-Phospho-alpha-D-ribose 1-diphosphate (R01229, EC 2.4.2.8). Catalysed by hypoxanthine phosphoribosyltransferase: hpt.
- dGMP <=> dGDP. ATP + dGMP <=> ADP + dGDP (R02090, EC 2.7.4.8). Catalysed by guanylate kinase: gmk.
- Uracil => UMP. UMP + Diphosphate <=> Uracil + 5-Phospho-alpha-D-ribose 1-diphosphate (R00966, EC 2.4.2.9). Catalysed by uracil phosphoribosyltransferase: upp (HFMG06CAA_2223).
- Uridine => UMP. ATP + Uridine <=> ADP + UMP (R00964, EC 2.7.1.48). Catalysed by uridine kinase: udk (HFMG06CAA_3501).
- Uridine => UMP. GTP + Uridine <=> GDP + UMP (R00968, EC 2.7.1.48). Catalysed by uridine kinase: udk.
- Cytidine => CMP. ATP + Cytidine <=> ADP + CMP (R00513, EC 2.7.1.48). Catalysed by uridine kinase: udk.
- CMP <=> CDP. ATP + CMP <=> ADP + CDP (R00512, EC 2.7.4.25). Catalysed by CMP/dCMP kinase: cmk (HFMG06CAA_1197).
- Cytidine => CMP. GTP + Cytidine <=> GDP + CMP (R00517, EC 2.7.1.48). Catalysed by uridine kinase: udk.
- Cytidine => Uridine. Cytidine + H2O <=> Uridine + Ammonia (R01878, EC 3.5.4.5). Catalysed by cytidine deaminase: cdd (HFMG06CAA_4572).
- dCMP => dUMP. dCMP + H2O <=> dUMP + Ammonia (R01663, EC 3.5.4.12). Catalysed by dCMP deaminase: folA_cd (HFMG06CAA_0347).
- dUMP => dUDP. ATP + dUMP <=> ADP + dUDP (R02098, EC 2.7.4.9). Catalysed by dTMP kinase: tmk.
- Deoxyuridine => dUMP. ATP + Deoxyuridine <=> ADP + dUMP (R02099, EC 2.7.1.21). Catalysed by thymidine kinase: tdk (HFMG06CAA_5166).
- dCMP <=> dCDP. ATP + dCMP <=> ADP + dCDP (R01665, EC 2.7.4.25). Catalysed by CMP/dCMP kinase: cmk.
- Deoxycytidine => Deoxyuridine. Deoxycytidine + H2O <=> Deoxyuridine + Ammonia (R02485, EC 3.5.4.5). Catalysed by cytidine deaminase: cdd.
- Thymidine => dTMP. ATP + Thymidine <=> ADP + dTMP (R01567, EC 2.7.1.21). Catalysed by thymidine kinase: tdk.
- Thymidine <=> Thymine. Thymidine + Orthophosphate <=> Thymine + 2-Deoxy-D-ribose 1-phosphate (R01570, EC 2.4.2.4). Catalysed by thymidine phosphorylase: deoA (HFMG06CAA_4582).
- Adenosine <=> Adenine. Adenosine + Orthophosphate <=> Adenine + alpha-D-Ribose 1-phosphate (R01561, EC 2.4.2.1). Catalysed by purine-nucleoside phosphorylase: deoD.
- Xanthine => Xanthosine 5'-phosphate. Xanthosine 5'-phosphate + Diphosphate <=> Xanthine + 5-Phospho-alpha-D-ribose 1-diphosphate (R02142, EC 2.4.2.8). Catalysed by hypoxanthine phosphoribosyltransferase: hpt.
- Xanthosine <=> Xanthine. Xanthosine + Orthophosphate <=> Xanthine + alpha-D-Ribose 1-phosphate (R02297, EC 2.4.2.1). Catalysed by purine-nucleoside phosphorylase: deoD.
- Deoxyinosine <=> Hypoxanthine. Deoxyinosine + Orthophosphate <=> Hypoxanthine + 2-Deoxy-D-ribose 1-phosphate (R02748, EC 2.4.2.1). Catalysed by purine-nucleoside phosphorylase: deoD.
- dAMP <=> dADP. ATP + dAMP <=> ADP + dADP (R01547, EC 2.7.4.3). Catalysed by adenylate kinase: adk.
- Deoxyadenosine <=> Adenine. Deoxyadenosine + Orthophosphate <=> Adenine + 2-Deoxy-D-ribose 1-phosphate (R02557, EC 2.4.2.1). Catalysed by purine-nucleoside phosphorylase: deoD.
